One subsystem of Soybean_GSMM (LucianaMartins26/DielModels), a genome-scale metabolic model of an organism or community that the file does not name: 3 reactions and 3 genes.
The model file names no subsystems; reactions are grouped by the subsystem or pathway that their identifiers have in BiGG, VMH, KEGG or MetaCyc, so a group may be only a fragment of its pathway.

1. 3,4-Dihydroxy-L-phenylalanine:2-oxoglutarate aminotransferase
   2-oxoglutarate + L-dopa ⇌ 3,4-dihydroxyphenylpyruvate + L-glutamate  (cytosol)

2. 4-Hydroxyphenyllactate:NAD+ oxidoreductase
   3,4-dihydroxyphenylpyruvate + NADPH + H+ → (R)-3- (3,4-dihydroxyphenyl)lactate + NADP+  (cytosol)
   Genes: GN7V-42787 or GN7V-43311

3. Caffeoyl-CoA:3-(3,4-dihydroxyphenyl)lactate 2'-O-caffeoyltransferase
   caffeoyl-CoA + (R)-3- (3,4-dihydroxyphenyl)lactate → CoA + rosmarinate  (cytosol)
   Genes: GN7V-64621

Subsystem: rosmarinic acid biosynthesis II